GCA_029023785.1 (dienerlab/2026_strain_course): inosine-5'-phosphate biosynthesis I
Organism: an organism or community that the file does not name
9 reactions and 5 genes.

- Adenylosuccinate ⇌ AMP + Fumarate in the cytosol. N6-(1,2-dicarboxyethyl)AMP AMP-lyase (fumarate-forming) (EC 4.3.2.2), encoded by CP118955_1_1456. KEGG R01083; MetaNetX MNXR95493.
- SAICAR ⇌ H+ + Fumarate + AICAR in the cytosol. 1-(5'-Phosphoribosyl)-5-amino-4-(N-succinocarboxamide)-imidazole AMP-lyase (EC 4.3.2.2), encoded by CP118955_1_1456. MetaNetX MNXR95494.
- 10-Formyltetrahydrofolate + AICAR ⇌ Tetrahydrofolate + FAICAR in the cytosol. 10-Formyltetrahydrofolate:5'-phosphoribosyl-5-amino-4-imidazolecarboxamide formyltransferase (EC 2.1.2.3), encoded by CP118955_1_1447. KEGG R04560; MetaNetX MNXR95639.
- H2O + IMP ⇌ FAICAR in the cytosol. IMP 1,2-hydrolase (decyclizing) (EC 3.5.4.10), encoded by CP118955_1_1447. KEGG R01127; MetaNetX MNXR100783.
- ATP + H2CO3 + AIR → Phosphate + H+ + ADP + 5-phosphoribosyl-5-carboxyaminoimidazole in the cytosol. 5-amino-1-(5-phospho-D-ribosyl)imidazole:carbon-dioxide ligase (ADP-forming) (EC 6.3.4.18), encoded by CP118955_1_1457. KEGG R07404; MetaNetX MNXR111053.
- 5-phosphoribosyl-5-carboxyaminoimidazole ⇌ 5'-Phosphoribosyl-4-carboxy-5-aminoimidazole in the cytosol. 5-carboxyamino-1-(5-phospho-D-ribosyl)imidazole carboxymutase (EC 5.4.99.18), encoded by CP118955_1_1458. KEGG R07405; MetaNetX MNXR95645.
- ATP + L-Aspartate + 5'-Phosphoribosyl-4-carboxy-5-aminoimidazole → Phosphate + H+ + ADP + SAICAR in the cytosol. 1-(5-Phosphoribosyl)-5-amino-4-carboxyimidazole:L-aspartate ligase (ADP-forming) (EC 6.3.2.6), encoded by CP118955_1_1454. MetaNetX MNXR103158.
- ATP + H2CO3 + AIR → Phosphate + H+ + ADP + 5'-Phosphoribosyl-4-carboxy-5-aminoimidazole in the cytosol. NCAIR synthetase and NCAIR mutase (EC 6.3.4.18), encoded by CP118955_1_1457.
- H2O + CO2 + ATP + AIR → Phosphate + 2 H+ + ADP + 5'-Phosphoribosyl-4-carboxy-5-aminoimidazole in the cytosol. phosphoribosylaminoimidazole carboxylase (ATP-dependent) (EC 6.3.4.18), encoded by CP118955_1_1457.